P1_B11 (Mvgnu/glyclact): Folate biosynthesis
Organism: an organism or community that the file does not name
3 reactions and 1 gene.
The model file names no subsystems; reactions are grouped by the subsystem or pathway that their identifiers have in BiGG, VMH, KEGG or MetaCyc, so a group may be only a fragment of its pathway.

1. DACL
   4-aminobenzoate-glutamate + H2O + H+ <=> 4-Aminobenzoate + D-Glutamate  (cytosol)

2. Dihydroneopterin aldolase (DHNPA_1)
   Dihydroneopterin => 2 Amino 4 hydroxy 6 hydroxymethyl 7 8 dihydropteridine + Glycolaldehyde  (cytosol)
   Genes: MHIAMECG_04060
   MetaNetX MNXR138235

3. 5,6,7,8-Tetrahydrofolate:NADP+ oxidoreductase (THFOR2), EC 1.5.1.3
   Folate + 2 H+ + 2 Nicotinamide adenine dinucleotide phosphate - reduced => 2 Nicotinamide adenine dinucleotide phosphate + 5,6,7,8-Tetrahydrofolate  (cytosol)
   KEGG R00940; MetaNetX MNXR104810